Carbon metabolism - Psychrobacillus sp. L3
KEGG pathway psyl01200
Organism: Psychrobacillus sp. L3 (Prokaryotes > Bacteria > Bacilli > Psychrobacillus)
Derived from the reference map by orthology, which does not show that the pathway is active here.
Only part of this genome's gene assignments is listed here.
Class: Pathway map

Carbon metabolism is the most basic aspect of life. This map presents an overall view of central carbon metabolism, where the number of carbons is shown for each compound denoted by a circle, excluding a cofactor (CoA, CoM, THF, or THMPT) that is replaced by an asterisk. The map contains carbon utilization pathways of glycolysis (map00010), pentose phosphate pathway (map00030), and citrate cycle (map00020), and six known carbon fixation pathways (map00710 and map00720) as well as some pathways of methane metabolism (map00680). The six carbon fixation pathways are: (1) reductive pentose phosphate cycle (Calvin cycle) in plants and cyanobacteria that perform oxygenic photosynthesis, (2) reductive citrate cycle in photosynthetic green sulfur bacteria and some chemolithoautotrophs, (3) 3-hydroxypropionate bi-cycle in photosynthetic green nonsulfur bacteria, two variants of 4-hydroxybutyrate pathways in Crenarchaeota called (4) hydroxypropionate-hydroxybutyrate cycle and (5) dicarboxylate-hydroxybutyrate cycle, and (6) reductive acetyl-CoA pathway in methanogenic bacteria.

## Glycine cleavage system (module M00621, partly present)
(1) Glycine + Lipoylprotein => [Protein]-S8-aminomethyldihydrolipoyllysine + CO2. Reaction R03425.
(2) [Protein]-S8-aminomethyldihydrolipoyllysine + Tetrahydrofolate <=> Dihydrolipoylprotein + 5,10-Methylenetetrahydrofolate + Ammonia (R04125, EC 2.1.2.10). Catalysed by glycine cleavage system T protein (aminomethyltransferase): gcvT (ACEPXD_11210).
(3) Dihydrolipoylprotein => Lipoylprotein. Dihydrolipoylprotein + NAD+ <=> Lipoylprotein + NADH + H+ (R03815, EC 1.8.1.4). Catalysed by dihydrolipoyl dehydrogenase: lpdA (ACEPXD_10820).
(4) From the substrate of step 2: Glycine + Tetrahydrofolate => Ammonia + 5,10-Methylenetetrahydrofolate. Glycine + Tetrahydrofolate + NAD+ <=> 5,10-Methylenetetrahydrofolate + Ammonia + CO2 + NADH + H+ (R01221, EC 1.4.1.27). Catalysed by dihydrolipoyl dehydrogenase: lpdA; glycine cleavage system T protein (aminomethyltransferase): gcvT.

## Further reactions
- (R)-Methylmalonyl-CoA <=> Succinyl-CoA (R00833, EC 5.4.99.2). Catalysed by methylmalonyl-CoA mutase: scpA (ACEPXD_10650).
- Fumarate <=> (S)-Malate. (S)-Malate <=> Fumarate + H2O (R01082, EC 4.2.1.2). Catalysed by fumarate hydratase, class II: fumC (ACEPXD_17555).
- Succinate <=> Succinyl-CoA. ATP + Succinate + CoA <=> ADP + Orthophosphate + Succinyl-CoA (R00405, EC 6.2.1.5). Catalysed by succinyl-CoA synthetase alpha subunit: sucD (ACEPXD_06410); succinyl-CoA synthetase beta subunit: sucC (ACEPXD_06405).
- D-Fructose 1,6-bisphosphate => D-Fructose 6-phosphate. D-Fructose 1,6-bisphosphate + H2O <=> D-Fructose 6-phosphate + Orthophosphate (R00762, EC 3.1.3.11). Catalysed by fructose-1,6-bisphosphatase II: glpX (ACEPXD_03330).
- Pyruvate => Oxaloacetate. ATP + Pyruvate + HCO3- <=> ADP + Orthophosphate + Oxaloacetate (R00344, EC 6.4.1.1). Catalysed by pyruvate carboxylase: pyc (ACEPXD_05455).
- 2-Oxoglutarate <=> Isocitrate. Isocitrate + NADP+ <=> 2-Oxoglutarate + CO2 + NADPH + H+ (R00267, EC 1.1.1.42). Catalysed by isocitrate dehydrogenase: icd (ACEPXD_12510).
- Phosphoenolpyruvate => Pyruvate. ATP + Pyruvate <=> ADP + Phosphoenolpyruvate (R00200, EC 2.7.1.40). Catalysed by pyruvate kinase: pyk (ACEPXD_12530).
- Acetate => Acetyl-CoA. ATP + Acetate + CoA <=> AMP + Diphosphate + Acetyl-CoA (R00235, EC 6.2.1.1). Catalysed by acetyl-CoA synthetase: mbcS (ACEPXD_12645), acsA (ACEPXD_12725).
- Pyruvate => Acetyl-CoA. Pyruvate + CoA + NAD+ <=> Acetyl-CoA + CO2 + NADH + H+ (R00209, EC 1.2.1.104). Catalysed by dihydrolipoyl dehydrogenase: lpdA.
- 2-Oxoglutarate => Succinyl-CoA. 2-Oxoglutarate + CoA + NAD+ <=> Succinyl-CoA + CO2 + NADH + H+ (R08549, EC 1.2.1.105). Catalysed by dihydrolipoyl dehydrogenase: lpdA.
